Pathway: Biosynthesis of cofactors - Salmonella enterica subsp. enterica serovar Pullorum (part 2 of 2)
KEGG pathway seep01240
Organism: Salmonella enterica subsp. enterica serovar Pullorum (Prokaryotes > Bacteria > Enterobacteria > Salmonella)
The steps and any description are KEGG's general ones. This genome's genes are matched to them by orthology.

## Molybdenum cofactor biosynthesis, GTP => molybdenum cofactor (module M00880, complete in this genome)
1. GTP => (8S)-3',8-Cyclo-7,8-dihydroguanosine 5'-triphosphate. GTP + S-Adenosyl-L-methionine + Reduced acceptor <=> (8S)-3',8-Cyclo-7,8-dihydroguanosine 5'-triphosphate + 5'-Deoxyadenosine + L-Methionine + Acceptor (R09394, EC 4.1.99.22). Catalysed by GTP 3',8-cyclase: moaA (I137_09885).
2. (8S)-3',8-Cyclo-7,8-dihydroguanosine 5'-triphosphate => Precursor Z. (8S)-3',8-Cyclo-7,8-dihydroguanosine 5'-triphosphate + H2O <=> Precursor Z + Diphosphate (R11372, EC 4.6.1.17). Catalysed by cyclic pyranopterin monophosphate synthase: moaC (I137_09875).
3. Precursor Z => Molybdopterin. Precursor Z + 2 Thiocarboxy-[sulfur-carrier protein] <=> Molybdopterin + 2 Sulfur-carrier protein (R09395, EC 2.8.1.12). Catalysed by molybdopterin synthase catalytic subunit: moaE (I137_09865).
4. Molybdopterin => Adenylated molybdopterin. ATP + Molybdopterin <=> Diphosphate + Adenylated molybdopterin (R09726, EC 2.7.7.75). Catalysed by molybdopterin adenylyltransferase: I137_09880; molybdopterin adenylyltransferase: mogA (I137_00030).
5. Adenylated molybdopterin => Molybdoenzyme molybdenum cofactor. Adenylated molybdopterin + Molybdate <=> Molybdoenzyme molybdenum cofactor + AMP + H2O (R09735, EC 2.10.1.1). Catalysed by molybdopterin molybdotransferase: I137_09670.

## Adenine ribonucleotide biosynthesis, IMP => ADP,ATP (module M00049, complete in this genome)
1. IMP => N6-(1,2-Dicarboxyethyl)-AMP. GTP + IMP + L-Aspartate <=> GDP + Orthophosphate + N6-(1,2-Dicarboxyethyl)-AMP (R01135, EC 6.3.4.4). Catalysed by adenylosuccinate synthase: I137_20865.
2. N6-(1,2-Dicarboxyethyl)-AMP => AMP. N6-(1,2-Dicarboxyethyl)-AMP <=> Fumarate + AMP (R01083, EC 4.3.2.2). Catalysed by adenylosuccinate lyase: I137_04750.
3. AMP => ADP. ATP + AMP <=> 2 ADP (R00127, EC 2.7.4.3). Catalysed by adenylate kinase: adk (I137_11275).
4. ADP => ATP. ATP + NDP <=> ADP + Nucleoside triphosphate (R00331, EC 2.7.4.6). Catalysed by nucleoside-diphosphate kinase: I137_01605.

## Lipoic acid biosynthesis, plants and bacteria, octanoyl-ACP => dihydrolipoyl-E2/H (module M00881, complete in this genome)
1. Octanoyl-[acp] => [Lipoyl-carrier protein E2]-N6-octanoyl-L-lysine. Octanoyl-[acp] + Lipoyl-carrier protein E2 <=> [Lipoyl-carrier protein E2]-N6-octanoyl-L-lysine + Acyl-carrier protein (R12427, EC 2.3.1.181). Catalysed by lipoyl(octanoyl) transferase: I137_10615.
2. [Lipoyl-carrier protein E2]-N6-octanoyl-L-lysine => Enzyme N6-(dihydrolipoyl)lysine. [Lipoyl-carrier protein E2]-N6-octanoyl-L-lysine + [Fe-S] cluster scaffold protein carrying a [4Fe-4S]2+ cluster + 2 S-Adenosyl-L-methionine + 2 Reduced [2Fe-2S] ferredoxin + 8 H+ <=> Enzyme N6-(dihydrolipoyl)lysine + [Fe-S] cluster scaffold protein + 2 Hydrogen sulfide + 4 Fe2+ + 2 L-Methionine + 2 5'-Deoxyadenosine + 2 Oxidized [2Fe-2S] ferredoxin (R12423, EC 2.8.1.8). Catalysed by lipoyl synthase: I137_10625.
3. From the substrate of step 1: Octanoyl-[acp] => [Glycine cleavage system H]-N6-octanoyl-L-lysine. Octanoyl-[acp] + Glycine cleavage system H <=> [Glycine cleavage system H]-N6-octanoyl-L-lysine + Acyl-carrier protein (R12428, EC 2.3.1.181). Catalysed by lipoyl(octanoyl) transferase: I137_10615.
4. [Glycine cleavage system H]-N6-octanoyl-L-lysine => Dihydrolipoylprotein. [Glycine cleavage system H]-N6-octanoyl-L-lysine + [Fe-S] cluster scaffold protein carrying a [4Fe-4S]2+ cluster + 2 S-Adenosyl-L-methionine + 2 Reduced [2Fe-2S] ferredoxin + 8 H+ <=> Dihydrolipoylprotein + [Fe-S] cluster scaffold protein + 2 Hydrogen sulfide + 4 Fe2+ + 2 L-Methionine + 2 5'-Deoxyadenosine + 2 Oxidized [2Fe-2S] ferredoxin (R12424, EC 2.8.1.8). Catalysed by lipoyl synthase: I137_10625.

## Glutathione biosynthesis, glutamate => glutathione (module M00118, complete in this genome)
1. L-Glutamate => gamma-L-Glutamyl-L-cysteine. ATP + L-Glutamate + L-Cysteine <=> ADP + Orthophosphate + gamma-L-Glutamyl-L-cysteine (R00894, EC 6.3.2.2). Catalysed by glutamate---cysteine ligase: I137_13405.
2. gamma-L-Glutamyl-L-cysteine => Glutathione. ATP + gamma-L-Glutamyl-L-cysteine + Glycine <=> ADP + Orthophosphate + Glutathione (R00497, EC 6.3.2.3). Catalysed by glutathione synthase: I137_14795.

## Cobalamin biosynthesis, anaerobic, uroporphyrinogen III => sirohydrochlorin => cobyrinate a,c-diamide (module M00924, partly present)
1. Uroporphyrinogen III => Precorrin 2. Reaction R03194 (cysG), as in step 6 of module M00846.
2. Precorrin 2 => Sirohydrochlorin. Reaction R03947 (cysG), as in step 7 of module M00846.
3. Sirohydrochlorin => Cobalt-sirohydrochlorin. Sirohydrochlorin + Cobalt ion <=> Cobalt-sirohydrochlorin + 2 H+ (R05807, EC 4.99.1.3). Catalysed by sirohydrochlorin cobaltochelatase: I137_03955.
4. Cobalt-sirohydrochlorin => Cobalt-factor III. Reaction R05808. No gene is listed for this step.
5. Cobalt-factor III => Cobalt-precorrin 4. S-Adenosyl-L-methionine + Cobalt-factor III + Reduced acceptor <=> S-Adenosyl-L-homocysteine + Cobalt-precorrin 4 + Acceptor (R11580, EC 2.1.1.272). Catalysed by precorrin-3B C17-methyltransferase / cobalt-factor III methyltransferase: cbiH (I137_03945).
6. Cobalt-precorrin 4 => Cobalt-precorrin 5A. Cobalt-precorrin 4 + S-Adenosyl-L-methionine <=> Cobalt-precorrin 5A + S-Adenosyl-L-homocysteine (R05810, EC 2.1.1.271). Catalysed by precorrin-4/cobalt-precorrin-4 C11-methyltransferase: cbiF (I137_03935).
7. Cobalt-precorrin 5A => Cobalt-precorrin 5B. Cobalt-precorrin 5A + H2O <=> Cobalt-precorrin 5B + Acetaldehyde (R07772, EC 3.7.1.12). Catalysed by cobalt-precorrin 5A hydrolase: I137_03940.
8. Cobalt-precorrin 5B => Cobalt-precorrin 6. Cobalt-precorrin 5B + S-Adenosyl-L-methionine <=> Cobalt-precorrin 6 + S-Adenosyl-L-homocysteine (R07773, EC 2.1.1.195). Catalysed by cobalt-precorrin-5B (C1)-methyltransferase: cbiD (I137_03920).
9. Cobalt-precorrin 6 => Cobalt-dihydro-precorrin 6. Cobalt-precorrin 6 + NADH + H+ <=> Cobalt-dihydro-precorrin 6 + NAD+ (R05812, EC 1.3.1.106). Catalysed by precorrin-6A/cobalt-precorrin-6A reductase: I137_03950.
10. Cobalt-dihydro-precorrin 6 => Cobalt-precorrin 7. Cobalt-dihydro-precorrin 6 + S-Adenosyl-L-methionine <=> Cobalt-precorrin 7 + S-Adenosyl-L-homocysteine + CO2 (R07774, EC 2.1.1.196). Catalysed by cobalt-precorrin-6B (C15)-methyltransferase: I137_03930.
11. Cobalt-precorrin 7 => Cobalt-precorrin 8. Cobalt-precorrin 7 + S-Adenosyl-L-methionine <=> Cobalt-precorrin 8 + S-Adenosyl-L-homocysteine (R07775, EC 2.1.1.289). Catalysed by cobalt-precorrin-7 (C5)-methyltransferase: I137_03925.
12. Cobalt-precorrin 8 <=> Cobyrinate (R05814, EC 5.4.99.60). Catalysed by precorrin-8X/cobalt-precorrin-8 methylmutase: cbiC (I137_03915).
13. Cobyrinate => Cob(II)yrinate a,c diamide. Cobyrinate + 2 L-Glutamine + 2 ATP + 2 H2O <=> Cob(II)yrinate a,c diamide + 2 L-Glutamate + 2 ADP + 2 Orthophosphate (R05815, EC 6.3.5.11). Catalysed by cobyrinic acid a,c-diamide synthase: I137_03905.

## Pimeloyl-ACP biosynthesis, BioC-BioH pathway, malonyl-ACP => pimeloyl-ACP (module M00572, partly present)
1. Malonyl-[acyl-carrier protein] => Malonyl-[acp] methyl ester. Reaction R09543. No gene is listed for this step.
2. Malonyl-[acp] methyl ester => 3-Ketoglutaryl-[acp] methyl ester. Malonyl-[acp] methyl ester + Malonyl-[acyl-carrier protein] <=> 3-Ketoglutaryl-[acp] methyl ester + CO2 + Acyl-carrier protein (R10115, EC 2.3.1.41). Catalysed by 3-oxoacyl-[acyl-carrier-protein] synthase I: I137_02325.
3. 3-Ketoglutaryl-[acp] methyl ester => 3-Hydroxyglutaryl-[acp] methyl ester. 3-Ketoglutaryl-[acp] methyl ester + NADPH + H+ <=> 3-Hydroxyglutaryl-[acp] methyl ester + NADP+ (R10116, EC 1.1.1.100). Catalysed by 3-oxoacyl-[acyl-carrier protein] reductase: fabG (I137_04570).
4. 3-Hydroxyglutaryl-[acp] methyl ester => Enoylglutaryl-[acp] methyl ester. 3-Hydroxyglutaryl-[acp] methyl ester <=> Enoylglutaryl-[acp] methyl ester + H2O (R10117, EC 4.2.1.59). Catalysed by 3-hydroxyacyl-[acyl-carrier-protein] dehydratase: I137_01100.
5. Enoylglutaryl-[acp] methyl ester => Glutaryl-[acp] methyl ester. Enoylglutaryl-[acp] methyl ester + NADPH + H+ <=> Glutaryl-[acp] methyl ester + NADP+ (R10118, EC 1.3.1.10). Catalysed by enoyl-[acyl-carrier protein] reductase I: I137_06810.
6. Glutaryl-[acp] methyl ester => 3-Ketopimeloyl-[acp] methyl ester. Glutaryl-[acp] methyl ester + Malonyl-[acyl-carrier protein] <=> 3-Ketopimeloyl-[acp] methyl ester + CO2 + Acyl-carrier protein (R10119, EC 2.3.1.41). Catalysed by 3-oxoacyl-[acyl-carrier-protein] synthase I: I137_02325.
7. 3-Ketopimeloyl-[acp] methyl ester => 3-Hydroxypimeloyl-[acp] methyl ester. 3-Ketopimeloyl-[acp] methyl ester + NADPH + H+ <=> 3-Hydroxypimeloyl-[acp] methyl ester + NADP+ (R10120, EC 1.1.1.100). Catalysed by 3-oxoacyl-[acyl-carrier protein] reductase: fabG.
8. 3-Hydroxypimeloyl-[acp] methyl ester => Enoylpimeloyl-[acp] methyl ester. 3-Hydroxypimeloyl-[acp] methyl ester <=> Enoylpimeloyl-[acp] methyl ester + H2O (R10121, EC 4.2.1.59). Catalysed by 3-hydroxyacyl-[acyl-carrier-protein] dehydratase: I137_01100.
9. Enoylpimeloyl-[acp] methyl ester => Pimeloyl-[acyl-carrier protein] methyl ester. Enoylpimeloyl-[acp] methyl ester + NADPH + H+ <=> Pimeloyl-[acyl-carrier protein] methyl ester + NADP+ (R10122, EC 1.3.1.10). Catalysed by enoyl-[acyl-carrier protein] reductase I: I137_06810.
10. Pimeloyl-[acyl-carrier protein] methyl ester => Pimeloyl-[acyl-carrier protein]. Pimeloyl-[acyl-carrier protein] methyl ester + H2O <=> Pimeloyl-[acyl-carrier protein] + Methanol (R09725, EC 3.1.1.85). Catalysed by pimeloyl-[acyl-carrier protein] methyl ester esterase: I137_19455.

## Menaquinone biosynthesis, chorismate (+ polyprenyl-PP) => menaquinol (module M00116, partly present)
1. Chorismate <=> Isochorismate (R01717, EC 5.4.4.2). Catalysed by menaquinone-specific isochorismate synthase: I137_02675.
2. Isochorismate => 2-Succinyl-5-enolpyruvyl-6-hydroxy-3-cyclohexene-1-carboxylate. Isochorismate + 2-Oxoglutarate <=> 2-Succinyl-5-enolpyruvyl-6-hydroxy-3-cyclohexene-1-carboxylate + CO2 (R08165, EC 2.2.1.9). Catalysed by 2-succinyl-5-enolpyruvyl-6-hydroxy-3-cyclohexene-1-carboxylate synthase: I137_02680.
3. 2-Succinyl-5-enolpyruvyl-6-hydroxy-3-cyclohexene-1-carboxylate => (1R,6R)-6-Hydroxy-2-succinylcyclohexa-2,4-diene-1-carboxylate. 2-Succinyl-5-enolpyruvyl-6-hydroxy-3-cyclohexene-1-carboxylate <=> (1R,6R)-6-Hydroxy-2-succinylcyclohexa-2,4-diene-1-carboxylate + Pyruvate (R08166, EC 4.2.99.20). Catalysed by 2-succinyl-6-hydroxy-2,4-cyclohexadiene-1-carboxylate synthase: I137_02685.
4. (1R,6R)-6-Hydroxy-2-succinylcyclohexa-2,4-diene-1-carboxylate => 2-Succinylbenzoate. 2-Succinylbenzoate + H2O <=> (1R,6R)-6-Hydroxy-2-succinylcyclohexa-2,4-diene-1-carboxylate (R04031, EC 4.2.1.113). Catalysed by o-succinylbenzoate synthase: I137_02695.
5. 2-Succinylbenzoate => 2-Succinylbenzoyl-CoA. Reaction R04030. No gene is listed for this step.
6. 2-Succinylbenzoyl-CoA => 1,4-Dihydroxy-2-naphthoyl-CoA. 2-Succinylbenzoyl-CoA <=> 1,4-Dihydroxy-2-naphthoyl-CoA + H2O (R07263, EC 4.1.3.36). Catalysed by naphthoate synthase: I137_02690.
7. 1,4-Dihydroxy-2-naphthoyl-CoA => 1,4-Dihydroxy-2-naphthoate. 1,4-Dihydroxy-2-naphthoyl-CoA + H2O <=> 1,4-Dihydroxy-2-naphthoate + CoA (R07262, EC 3.1.2.28). Catalysed by 1,4-dihydroxy-2-naphthoyl-CoA hydrolase: I137_05445.
8. 1,4-Dihydroxy-2-naphthoate + all-trans-Polyprenyl diphosphate => Demethylmenaquinol. all-trans-Polyprenyl diphosphate + 1,4-Dihydroxy-2-naphthoate <=> Demethylmenaquinol + Diphosphate + CO2 (R10757, EC 2.5.1.74). Catalysed by 1,4-dihydroxy-2-naphthoate polyprenyltransferase: I137_17170.
9. Demethylmenaquinol => Menaquinol. Demethylmenaquinol + S-Adenosyl-L-methionine <=> Menaquinol + S-Adenosyl-L-homocysteine (R09736, EC 2.1.1.163). Catalysed by demethylmenaquinone methyltransferase / 2-methoxy-6-polyprenyl-1,4-benzoquinol methylase: ubiE.

## Ubiquinone biosynthesis, prokaryotes, chorismate (+ polyprenyl-PP) => ubiquinol (module M00117, partly present)
1. Chorismate <=> 4-Hydroxybenzoate. Reaction R01302 (ubiC), as in step 1 of module M00989.
2. 4-Hydroxybenzoate + all-trans-Polyprenyl diphosphate => 4-Hydroxy-3-polyprenylbenzoate. Reaction R05000 (ubiA), as in step 2 of module M00989.
3. 4-Hydroxy-3-polyprenylbenzoate => 2-Polyprenylphenol. Reaction R04985 (I137_16535, I137_02440, I137_13905), as in step 3 of module M00989.
4. 2-Polyprenylphenol => 2-Polyprenyl-6-hydroxyphenol. 2-Polyprenylphenol + NADPH + H+ + Oxygen <=> 2-Polyprenyl-6-hydroxyphenol + NADP+ + H2O (R08768, EC 1.14.13.240). Catalysed by 2-polyprenylphenol 6-hydroxylase: I137_14595.
5. 2-Polyprenyl-6-hydroxyphenol => 2-Polyprenyl-6-methoxyphenol. Reaction R08769 (I137_02835), as in step 5 of module M00989.
6. 2-Polyprenyl-6-methoxyphenol => 2-Methoxy-6-all-trans-polyprenyl-1,4-benzoquinol. 2-Polyprenyl-6-methoxyphenol + Oxygen <=> 2-Methoxy-6-all-trans-polyprenyl-1,4-benzoquinol + H2O (R12658, EC 1.14.13.-). Catalysed by 2-octaprenyl-6-methoxyphenol hydroxylase: I137_14600.
7. 2-Methoxy-6-all-trans-polyprenyl-1,4-benzoquinol => 5-Methoxy-2-methyl-3-(all-trans-polyprenyl)benzene-1,4-diol. Reaction R09737 (ubiE), as in step 7 of module M00989.
8. 5-Methoxy-2-methyl-3-(all-trans-polyprenyl)benzene-1,4-diol => 3-Demethylubiquinol. Reaction R12067. No gene is listed for this step.
9. 3-Demethylubiquinol => Ubiquinol. Reaction R12657 (I137_02835), as in step 9 of module M00989.

## De novo pyrimidine biosynthesis, glutamine (+ PRPP) => UMP (module M00051, partly present)
1. L-Glutamine => Carbamoyl phosphate. 2 ATP + L-Glutamine + HCO3- + H2O <=> 2 ADP + Orthophosphate + L-Glutamate + Carbamoyl phosphate (R00575, EC 6.3.5.5). Catalysed by carbamoyl-phosphate synthase small subunit: I137_00310.
2. Carbamoyl phosphate => N-Carbamoyl-L-aspartate. Carbamoyl phosphate + L-Aspartate <=> Orthophosphate + N-Carbamoyl-L-aspartate (R01397, EC 2.1.3.2). Catalysed by aspartate carbamoyltransferase catalytic subunit: I137_21225; aspartate carbamoyltransferase regulatory subunit: I137_21220.
3. N-Carbamoyl-L-aspartate => (S)-Dihydroorotate. (S)-Dihydroorotate + H2O <=> N-Carbamoyl-L-aspartate (R01993, EC 3.5.2.3). Catalysed by dihydroorotase: I137_04410.
4. (S)-Dihydroorotate => Orotate. (S)-Dihydroorotate + Quinone <=> Orotate + Hydroquinone (R01868, EC 1.3.5.2). Catalysed by dihydroorotate dehydrogenase: I137_09095.
5. Orotate + 5-Phospho-alpha-D-ribose 1-diphosphate => Orotidine 5'-phosphate. Orotidine 5'-phosphate + Diphosphate <=> Orotate + 5-Phospho-alpha-D-ribose 1-diphosphate (R01870, EC 2.4.2.10). Catalysed by orotate phosphoribosyltransferase: pyrE (I137_18375).
6. Orotidine 5'-phosphate => UMP. Orotidine 5'-phosphate <=> UMP + CO2 (R00965, EC 4.1.1.23). Catalysed by orotidine-5'-phosphate decarboxylase: I137_06850.

## C1-unit interconversion, prokaryotes (module M00140, partly present)
1. Tetrahydrofolate => 5,10-Methylenetetrahydrofolate. 5,10-Methylenetetrahydrofolate + Glycine + H2O <=> Tetrahydrofolate + L-Serine (R00945, EC 2.1.2.1). Catalysed by glycine hydroxymethyltransferase: glyA (I137_01465), glyA (I137_17085).
2. 5,10-Methylenetetrahydrofolate <=> 5,10-Methenyltetrahydrofolate. 5,10-Methylenetetrahydrofolate + NADP+ <=> 5,10-Methenyltetrahydrofolate + NADPH (R01220, EC 1.5.1.5). Catalysed by methylenetetrahydrofolate dehydrogenase (NADP+) / methenyltetrahydrofolate cyclohydrolase: I137_11015.
3. 5,10-Methenyltetrahydrofolate <=> 10-Formyltetrahydrofolate. 5,10-Methenyltetrahydrofolate + H2O <=> 10-Formyltetrahydrofolate + H+ (R01655, EC 3.5.4.9). Catalysed by methylenetetrahydrofolate dehydrogenase (NADP+) / methenyltetrahydrofolate cyclohydrolase: I137_11015.
4. 10-Formyltetrahydrofolate => Tetrahydrofolate. Reaction R00943. No gene is listed for this step.

## Further reactions
* Precorrin 3B => Precorrin 4. S-Adenosyl-L-methionine + Precorrin 3B <=> S-Adenosyl-L-homocysteine + Precorrin 4 (R05180, EC 2.1.1.131). Catalysed by precorrin-3B C17-methyltransferase / cobalt-factor III methyltransferase: cbiH.
* Precorrin 4 => Precorrin 5. S-Adenosyl-L-methionine + Precorrin 4 <=> S-Adenosyl-L-homocysteine + Precorrin 5 (R05181, EC 2.1.1.133). Catalysed by precorrin-4/cobalt-precorrin-4 C11-methyltransferase: cbiF.
* Precorrin 6X => Precorrin 6Y. Precorrin 6Y + NADP+ <=> Precorrin 6X + NADPH + H+ (R05150, EC 1.3.1.54). Catalysed by precorrin-6A/cobalt-precorrin-6A reductase: I137_03950.
* Precorrin 8X <=> Hydrogenobyrinate (R05177, EC 5.4.99.61). Catalysed by precorrin-8X/cobalt-precorrin-8 methylmutase: cbiC.
* Hydrogenobyrinate => Hydrogenobyrinate a,c diamide. Hydrogenobyrinate + 2 L-Glutamine + 2 ATP + 2 H2O <=> Hydrogenobyrinate a,c diamide + 2 Orthophosphate + 2 L-Glutamate + 2 ADP (R05224, EC 6.3.5.9). Catalysed by cobyrinic acid a,c-diamide synthase: I137_03905.
* Coproporphyrin III => Fe-coproporphyrin III. Fe-coproporphyrin III + 2 H+ <=> Coproporphyrin III + Fe2+ (R11329, EC 4.99.1.9). Catalysed by protoporphyrin/coproporphyrin ferrochelatase: I137_11270.
* D-Fructose 6-phosphate => D-Mannose 6-phosphate. D-Mannose 6-phosphate <=> D-Fructose 6-phosphate (R00772, EC 5.3.1.8). Catalysed by mannose-6-phosphate isomerase: I137_05935.
* D-Glucose 1-phosphate => UDP-glucose. UTP + D-Glucose 1-phosphate <=> Diphosphate + UDP-glucose (R00289, EC 2.7.7.9). Catalysed by UTP--glucose-1-phosphate uridylyltransferase: I137_03585, I137_07070.
* UDP-glucose => UDP-glucuronate. UDP-glucose + H2O + 2 NAD+ <=> UDP-glucuronate + 2 NADH + 2 H+ (R00286, EC 1.1.1.22). Catalysed by UDPglucose 6-dehydrogenase: I137_03680.
* 8-Amino-7-(carboxyamino)nonanoate => Dethiobiotin. 8-Amino-7-(carboxyamino)nonanoate + ATP <=> Dethiobiotin + ADP + Orthophosphate (R12934, EC 6.3.3.3). Catalysed by dethiobiotin synthetase: I137_06050, bioD.
* Chorismate => 4-Amino-4-deoxychorismate. Chorismate + L-Glutamine <=> 4-Amino-4-deoxychorismate + L-Glutamate (R01716, EC 2.6.1.85). Catalysed by para-aminobenzoate synthetase component II: I137_19665; para-aminobenzoate synthetase component I: pabB (I137_07415).
* 4-Amino-4-deoxychorismate => 4-Aminobenzoate. 4-Amino-4-deoxychorismate <=> 4-Aminobenzoate + Pyruvate (R05553, EC 4.1.3.38). Catalysed by 4-amino-4-deoxychorismate lyase: I137_04585.
* Phylloquinone => Phylloquinol. Phylloquinone + NADH + H+ <=> Phylloquinol + NAD+ (R03816, EC 1.6.5.2). Catalysed by NAD(P)H dehydrogenase (quinone): I137_08810; NAD(P)H dehydrogenase (quinone): I137_21040.
* Heme => Heme O. Heme + H2O + trans,trans-Farnesyl diphosphate <=> Heme O + Diphosphate (R07411, EC 2.5.1.141). Catalysed by heme o synthase: I137_11510.
* GTP => 7,8-Dihydroneopterin 3'-triphosphate. GTP + H2O <=> 7,8-Dihydroneopterin 3'-triphosphate + Formate (R00424, EC 3.5.4.16). Catalysed by GTP cyclohydrolase IA: I137_03160.
* 7,8-Dihydroneopterin 3'-triphosphate => 6-Pyruvoyltetrahydropterin. 7,8-Dihydroneopterin 3'-triphosphate <=> 6-Pyruvoyltetrahydropterin + Triphosphate (R04286, EC 4.2.3.12). Catalysed by 6-pyruvoyltetrahydropterin/6-carboxytetrahydropterin synthase: I137_14040.
* 4-Methyl-5-(2-phosphooxyethyl)thiazole + 4-Amino-5-hydroxymethyl-2-methylpyrimidine diphosphate => Thiamin monophosphate. 4-Amino-5-hydroxymethyl-2-methylpyrimidine diphosphate + 4-Methyl-5-(2-phosphooxyethyl)thiazole <=> Diphosphate + Thiamin monophosphate (R03223, EC 2.5.1.3). Catalysed by thiamine-phosphate pyrophosphorylase: I137_16350.
* Menaquinone => Menaquinol. Menaquinone + H+ + NADH <=> Menaquinol + NAD+ (R02964, EC 1.6.5.2). Catalysed by NAD(P)H dehydrogenase (quinone): I137_08810; NAD(P)H dehydrogenase (quinone): I137_21040.
* NAD+ => NADP+. ATP + NAD+ <=> ADP + NADP+ (R00104, EC 2.7.1.23). Catalysed by NAD+ kinase: ppnK (I137_12885).
* 6-Hydroxymethyl-7,8-dihydropterin diphosphate => N-[(7,8-Dihydropterin-6-yl)methyl]-4-(beta-D-ribofuranosyl)aniline 5'-phosphate. 6-Hydroxymethyl-7,8-dihydropterin diphosphate + 4-(beta-D-Ribofuranosyl)aniline 5'-phosphate <=> N-[(7,8-Dihydropterin-6-yl)methyl]-4-(beta-D-ribofuranosyl)aniline 5'-phosphate + Diphosphate (R10339, EC 2.5.1.105). Catalysed by 7,8-dihydropterin-6-yl-methyl-4-(beta-D-ribofuranosyl)aminobenzene 5'-phosphate synthase: I137_14045.
* Dihydrofolate <=> Folate. Dihydrofolate + NAD+ <=> Folate + NADH + H+ (R02235, EC 1.5.1.3). Catalysed by dihydrofolate reductase: folA.
* Folate => Tetrahydrofolate. Tetrahydrofolate + 2 NAD+ <=> Folate + 2 NADH + 2 H+ (R00937, EC 1.5.1.3). Catalysed by dihydrofolate reductase: folA.
* Tetrahydrofolate <=> THF-L-glutamate. ATP + Tetrahydrofolate + L-Glutamate <=> ADP + Orthophosphate + THF-L-glutamate (R00942, EC 6.3.2.17). Catalysed by dihydrofolate synthase / folylpolyglutamate synthase: I137_02390.
* Folate => Tetrahydrofolate. Tetrahydrofolate + 2 NADP+ <=> Folate + 2 NADPH + 2 H+ (R00940, EC 1.5.1.3). Catalysed by dihydrofolate reductase: folA.
* Dihydrofolate <=> Folate. Dihydrofolate + NADP+ <=> Folate + NADPH + H+ (R02236, EC 1.5.1.3). Catalysed by dihydrofolate reductase: folA.
* 4-Amino-5-hydroxymethyl-2-methylpyrimidine => 4-Amino-2-methyl-5-(phosphooxymethyl)pyrimidine. ATP + 4-Amino-5-hydroxymethyl-2-methylpyrimidine <=> ADP + 4-Amino-2-methyl-5-(phosphooxymethyl)pyrimidine (R03471, EC 2.7.1.49). Catalysed by hydroxymethylpyrimidine/phosphomethylpyrimidine kinase: I137_03385.
* 5-(2-Hydroxyethyl)-4-methylthiazole => 4-Methyl-5-(2-phosphooxyethyl)thiazole. ATP + 5-(2-Hydroxyethyl)-4-methylthiazole <=> ADP + 4-Methyl-5-(2-phosphooxyethyl)thiazole (R04448, EC 2.7.1.50). Catalysed by hydroxyethylthiazole kinase: I137_03380.
* Enzyme N6-(dihydrolipoyl)lysine <=> Enzyme N6-(lipoyl)lysine. Enzyme N6-(dihydrolipoyl)lysine + NAD+ <=> Enzyme N6-(lipoyl)lysine + NADH + H+ (R07618, EC 1.8.1.4). Catalysed by dihydrolipoyl dehydrogenase: I137_00740.
* Pyridoxal <=> Pyridoxal phosphate. ATP + Pyridoxal <=> ADP + Pyridoxal phosphate (R00174, EC 2.7.1.35). Catalysed by pyridoxine kinase: pdxK (I137_02015), I137_05850.
* L-Methionine => S-Adenosyl-L-methionine. Orthophosphate + Diphosphate + S-Adenosyl-L-methionine <=> ATP + L-Methionine + H2O (R00177, EC 2.5.1.6). Catalysed by S-adenosylmethionine synthetase: I137_14770.
* Nicotinamide => Nicotinate. Nicotinamide + H2O <=> Nicotinate + Ammonia (R01268, EC 3.5.1.19). Catalysed by nicotinamidase/pyrazinamidase: I137_05095.
* Nicotinate => Nicotinate D-ribonucleotide. Nicotinate D-ribonucleotide + Diphosphate + ADP + Orthophosphate <=> Nicotinate + 5-Phospho-alpha-D-ribose 1-diphosphate + ATP + H2O + H+ (R01724, EC 6.3.4.21). Catalysed by nicotinate phosphoribosyltransferase: I137_09105.
* Cob(I)alamin => Cobamide coenzyme. ATP + Cob(I)alamin <=> Triphosphate + Cobamide coenzyme (R01492, EC 2.5.1.154, 2.5.1.17). Catalysed by ethanolamine utilization cobalamin adenosyltransferase: I137_01870; cob(I)alamin adenosyltransferase: I137_06915.
* Pyridoxine <=> Pyridoxine phosphate. ATP + Pyridoxine <=> ADP + Pyridoxine phosphate (R01909, EC 2.7.1.35). Catalysed by pyridoxine kinase: pdxK, I137_05850.
* L-Cysteine => [Enzyme]-S-sulfanylcysteine. [Enzyme]-cysteine + L-Cysteine <=> [Enzyme]-S-sulfanylcysteine + L-Alanine (R07460, EC 2.8.1.7). Catalysed by cysteine desulfurase: I137_01515.
* Octanoic acid => [Lipoyl-carrier protein E2]-N6-octanoyl-L-lysine. ATP + Octanoic acid + Lipoyl-carrier protein E2 <=> [Lipoyl-carrier protein E2]-N6-octanoyl-L-lysine + AMP + Diphosphate (R12429, EC 6.3.1.20). Catalysed by lipoate---protein ligase: lplA (I137_21795).
* 7,8-Dihydrobiopterin => Tetrahydrobiopterin. Tetrahydrobiopterin + NADP+ <=> 7,8-Dihydrobiopterin + NADPH + H+ (R11765, EC 1.5.1.3). Catalysed by dihydrofolate reductase: folA.
* THF-polyglutamate <=> THF-polyglutamate. ATP + THF-polyglutamate(n) + L-Glutamate <=> ADP + Orthophosphate + THF-polyglutamate(n+1) (R04241, EC 6.3.2.17). Catalysed by dihydrofolate synthase / folylpolyglutamate synthase: I137_02390.

## Other genes on the map
* I137_15650: hypothetical protein [K24843]

## Modules complete in this genome
* Riboflavin biosynthesis, plants and bacteria, GTP => riboflavin/FMN/FAD (M00125)
* Tetrahydrofolate biosynthesis, GTP => THF (M00126)
* Thiamine biosynthesis, prokaryotes, AIR (+ DXP/tyrosine) => TMP/TPP (M00127)
* Adenine ribonucleotide biosynthesis, IMP => ADP,ATP (M00049)
* Pyrimidine ribonucleotide biosynthesis, UMP => UDP/UTP,CDP/CTP (M00052)
* NAD biosynthesis, aspartate => quinolinate => NAD (M00115)
* Glutathione biosynthesis, glutamate => glutathione (M00118)
* Pantothenate biosynthesis, valine/L-aspartate => pantothenate (M00119)
* Coenzyme A biosynthesis, pantothenate => CoA (M00120)
* Heme biosynthesis, plants and bacteria, glutamate => heme (M00121)
* Cobalamin biosynthesis, cobyrinate a,c-diamide => cobalamin (M00122)
* Biotin biosynthesis, pimeloyl-ACP/CoA => biotin (M00123)
* Pyridoxal phosphate biosynthesis, erythrose-4P => pyridoxal-P (M00124)
* Siroheme biosynthesis, glutamyl-tRNA => siroheme (M00846)
* Lipoic acid biosynthesis, plants and bacteria, octanoyl-ACP => dihydrolipoyl-E2/H (M00881)
* Molybdenum cofactor biosynthesis, GTP => molybdenum cofactor (M00880)
* Ubiquinone biosynthesis, O2-independent, prokaryotes, chorismate (+ polyprenyl-PP) => ubiquinol (M00989)
